One subsystem of Path2Models BMID000000140207, a genome-scale metabolic model of Rickettsia prowazekii (strain Madrid E): 10 reactions and 5 genes.
The model assigns no subsystems; reactions are grouped by the KEGG pathway of their KEGG reaction, so a group may be only a fragment of its pathway. Arrows are two-way because the pipeline did not curate directions.

reaction | equation | compartment | EC | gene rule | PMID
Biotinyl-5'-AMP:apo-[carboxylase] ligase (AMP-forming) | H(+) + AMP + Holo-[carboxylase] ⇌ biotinyl-5'-AMP + Apo-[carboxylase] | intracellular | 6.3.4.10, 6.3.4.11, 6.3.4.15, 6.3.4.9 | RP533 | -
biotin:CoA ligase (AMP-forming) | H(+) + ATP + biotin ⇌ diphosphate(3-) + biotinyl-5'-AMP | intracellular | 6.2.1.11, 6.3.4.10, 6.3.4.11, 6.3.4.15, 6.3.4.9 | RP533 | -
3-hydroxyglutaryl-[acp]-methyl-ester:NADP+ oxidoreductase | H(+) + NADPH + 3-Ketoglutaryl-[acp] methyl ester ⇌ NADP(+) + 3-Hydroxyglutaryl-[acp] methyl ester | intracellular | 1.1.1.100 | RP762 | -
3-hydroxyglutaryl-[acp]-methyl-ester hydro-lyase | H2O + Enoylglutaryl-[acp] methyl ester ⇌ 3-Hydroxyglutaryl-[acp] methyl ester | intracellular | 4.2.1.59 | RP008 | -
glutaryl-[acp]-methyl-ester:NADP+ oxidoreductase | H(+) + NADPH + Enoylglutaryl-[acp] methyl ester ⇌ NADP(+) + Glutaryl-[acp] methyl ester | intracellular | 1.3.1.10 | RP365 | -
glutaryl-[acp]-methyl-ester:malonyl-[acyl-carrier protein] C-acyltransferase (decarboxylating) | CO(2) + holo-[acyl-carrier protein] + 3-Ketopimeloyl-[acp] methyl ester ⇌ carboxyacetyl-[acyl-carrier protein] + Glutaryl-[acp] methyl ester | intracellular | 2.3.1.179, 2.3.1.41 | RP764 | -
malonyl-[acyl-carrier protein]-methyl-ester:malonyl-[acyl-carrier protein] C-acyltransferase | CO(2) + holo-[acyl-carrier protein] + 3-Ketoglutaryl-[acp] methyl ester ⇌ carboxyacetyl-[acyl-carrier protein] + Malonyl-[acp] methyl ester | intracellular | 2.3.1.179, 2.3.1.41 | RP764 | -
3-hydroxypimeloyl-[acp]-methyl-ester:NADP+ oxidoreductase | H(+) + NADPH + 3-Ketopimeloyl-[acp] methyl ester ⇌ NADP(+) + 3-Hydroxypimeloyl-[acp] methyl ester | intracellular | 1.1.1.100 | RP762 | -
3-hydroxypimeloyl-[acp]-methyl-ester hydro-lyase | H2O + Enoylpimeloyl-[acp] methyl ester ⇌ 3-Hydroxypimeloyl-[acp] methyl ester | intracellular | 4.2.1.59 | RP008 | -
pimelyl-[acyl-carrier protein]-methyl-ester:NADP+ oxidoreductase | H(+) + NADPH + Enoylpimeloyl-[acp] methyl ester ⇌ Pimelyl-[acyl-carrier protein] methyl ester + NADP(+) | intracellular | 1.3.1.10 | RP365 | -

Subsystem: Biotin metabolism